task3_part1 (Omid-SH/COBRA-toolbox): Nitrogen metabolism
Organism: an organism or community that the file does not name
15 reactions.
The model file names no subsystems; reactions are grouped by the subsystem or pathway that their identifiers have in BiGG, VMH, KEGG or MetaCyc, so a group may be only a fragment of its pathway.

- Dopamine + O2 + H2O → Hydrogen peroxide + Ammonium + 3,4-Dihydroxyphenylacetaldehyde in the periplasm. 4-(2-Aminoethyl)-1,2-benzenediol:oxygen oxidoreductase(deaminating)(flavin-containing) (EC 1.4.3.21, 1.4.3.4, 1.4.9.2), no gene assigned.
- Allantoin + H2O → Allantoate + H+ in the cytosol. Allantoinase (EC 3.5.2.5), no gene assigned.
- ATP C10H12N5O13P3 + CO2 + Ammonium ⇌ ADP C10H12N5O10P2 + Carbamoyl phosphate + 2 H+ in the cytosol. Carbamate kinase (EC 2.7.2.2), no gene assigned.
- Cyanate + 3 H+ + Bicarbonate → 2 CO2 + Ammonium in the cytosol. Cyanate aminohydrolase (EC 4.2.1.104), no gene assigned.
- 2 Nitric oxide + H+ + Nicotinamide adenine dinucleotide - reduced → H2O + Nitrous oxide + Nicotinamide adenine dinucleotide in the cytosol. NADH:flavorubredoxin oxidoreductase (EC 1.7.1.14), no gene assigned.
- Nitrate [periplasm] + Ubiquinol-8 [cytosol] → H2O [periplasm] + Nitrite [periplasm] + Ubiquinone-8 [cytosol]. Nitrate reductase (Ubiquinol-8), no gene assigned.
- 2 H+ [periplasm] + Nitrite [periplasm] + 3 Ubiquinol-8 [cytosol] → 2 H2O [periplasm] + Ammonium [periplasm] + 3 Ubiquinone-8 [cytosol]. Nitrite Reductase (Ubiquinole-8, periplasm), no gene assigned.
- 2 H+ [periplasm] + 3 Menaquinol 8 [cytosol] + Nitrite [periplasm] → 2 H2O [periplasm] + 3 Menaquinone 8 [cytosol] + Ammonium [periplasm]. Nitrite Reductase (Menaquinole-8, periplasm), no gene assigned.
- Menaquinol 8 [cytosol] + Nitrate [periplasm] → H2O [periplasm] + Menaquinone 8 [cytosol] + Nitrite [periplasm]. Nitrate reductase (Menaquinol-8) (periplasm) (EC 1.7.99.4), no gene assigned.
- Nicotinamide adenine dinucleotide - reduced + 2 Nitric oxide + 2 O2 → H+ + Nicotinamide adenine dinucleotide + 2 Nitrate in the cytosol. Nitric oxide dioxygenase (EC 1.14.12.17), no gene assigned.
- Nicotinamide adenine dinucleotide phosphate - reduced + 2 Nitric oxide + 2 O2 → H+ + Nicotinamide adenine dinucleotide phosphate + 2 Nitrate in the cytosol. Nitric oxide dioxygenase (EC 1.14.12.17), no gene assigned.
- Oxalureate + Phosphate → Carbamoyl phosphate + Oxamate in the cytosol. Oxamate transcarbamoylase (EC 2.1.3.5), no gene assigned.
- Phenethylamine + H2O + O2 → Hydrogen peroxide + Ammonium + Phenylacetaldehyde in the periplasm. Phenethylamine oxidase (EC 1.4.3.21, 1.4.3.22, 1.4.3.4), no gene assigned.
- H2O + O2 + Tyramine → 4-Hydroxyphenylacetaldehyde + Hydrogen peroxide + Ammonium in the periplasm. Tyramine:oxygen oxidoreductase(deaminating)(flavin-containing) (periplasm) (EC 1.4.3.21, 1.4.3.22, 1.4.3.4), no gene assigned.
- H2O + 2 H+ + (-)-Ureidoglycolate → CO2 + Glyoxylate + 2 Ammonium in the cytosol. Ureidoglycolate hydrolase (EC 3.5.1.116, 3.5.3.19), no gene assigned.